One subsystem of Staphylococcus_aureus_subsp._aureus_COL_SEED_model (yw595/SEED), a genome-scale metabolic model of Staphylococcus aureus subsp. aureus COL: 5 reactions and 4 genes.

1. Sedoheptulose-7-phosphate:D-glyceraldehyde-3-phosphate, EC 2.2.1.1
   Glyceraldehyde3-phosphate + Sedoheptulose7-phosphate ⇌ ribose-5-phosphate + D-Xylulose5-phosphate  (cytosol)
   Genes: peg.1465

2. D-Fructose 6-phosphate:D-glyceraldehyde-3-phosphate glycolaldehyde, EC 2.2.1.1
   D-fructose-6-phosphate + Glyceraldehyde3-phosphate ⇌ D-Xylulose5-phosphate + D-Erythrose4-phosphate  (cytosol)
   Genes: peg.1465

3. D-Ribulose-5-phosphate 3-epimerase, EC 5.1.3.1
   D-Ribulose5-phosphate ⇌ D-Xylulose5-phosphate  (cytosol)
   Genes: peg.1661

4. Sedoheptulose-7-phosphate:D-glyceraldehyde-3-phosphate, EC 2.2.1.2
   Glyceraldehyde3-phosphate + Sedoheptulose7-phosphate ⇌ D-fructose-6-phosphate + D-Erythrose4-phosphate  (cytosol)
   Genes: peg.496

5. beta-D-Glucose-6-phosphate:NADP+ 1-oxoreductase, EC 1.1.1.49
   NADP + beta-D-Glucose 6-phosphate ⇌ NADPH + H+ + 6-phospho-D-glucono-1-5-lactone  (cytosol)
   Genes: peg.1782

Subsystem: Pentose phosphate pathway